One subsystem of Path2Models BMID000000140704, a genome-scale metabolic model of Mycobacterium sp. (strain MCS): 4 reactions and 20 genes.
The model assigns no subsystems; reactions are grouped by the KEGG pathway of their KEGG reaction, so a group may be only a fragment of its pathway. Arrows are two-way because the pipeline did not curate directions.

1. (R)-3-Hydroxybutanoate:NAD+ oxidoreductase, EC 1.1.1.30
   (R)-3-hydroxybutanoate + NAD(+) <-> H(+) + NADH(2-) + acetoacetate  (intracellular)
   Genes: Mmcs_4701

2. (S)-3-hydroxy-3-methylglutaryl-CoA acetoacetate-lyase (acetyl-CoA-forming), EC 4.1.3.4
   acetoacetate + acetyl-CoA(4-) <-> (3S)-3-hydroxy-3-methylglutaryl-CoA(5-)  (intracellular)
   Genes: Mmcs_1588 or MetaCyc_GHQ8_1598_MONOMER

3. succinyl-CoA:acetoacetate CoA-transferase, EC 2.8.3.5
   acetoacetate + succinyl-CoA(5-) <-> acetoacetyl-CoA(4-) + succinate(2-)  (intracellular)
   Genes: Mmcs_1368 or Mmcs_1369

4. Acetyl-CoA:acetyl-CoA C-acetyltransferase, EC 2.3.1.16, 2.3.1.9
   CoA + acetoacetyl-CoA(4-) <-> 2 acetyl-CoA(4-)  (intracellular)
   Genes: Mmcs_0241 or Mmcs_1517 or Mmcs_1758 or Mmcs_1769 or Mmcs_2792 or Mmcs_3099 or Mmcs_3224 or Mmcs_3796 or Mmcs_3864 or Mmcs_4152 or Mmcs_4325 or Mmcs_4493 or Mmcs_4636 or Mmcs_4678 or Mmcs_4690

Genes: Mmcs_0241, Mmcs_1517, Mmcs_1758, Mmcs_1769, Mmcs_2792, Mmcs_3099, Mmcs_3224, Mmcs_3796, Mmcs_3864, Mmcs_4152, Mmcs_4325, Mmcs_4493, Mmcs_4636, Mmcs_4678, Mmcs_4690, Mmcs_1588, MetaCyc_GHQ8_1598_MONOMER, Mmcs_4701, Mmcs_1368, Mmcs_1369

Subsystem: Synthesis and degradation of ketone bodies